One subsystem of AGORA2 Pediococcus acidilactici D3, a genome-scale metabolic model of Pediococcus acidilactici D3, version 2.01: 3 reactions and 2 genes.
Reactions are grouped by the subsystem they have in other AGORA2 strains.

reaction | equation | compartment | EC | gene rule | PMID
Phosphoglycolate Phosphatase | 2-phosphonatoglycolate(3-) + Water → glycolate + hydrogenphosphate | cytoplasm | 3.1.3.18 | PAD3_RS07005 | -
tartronate semialdehyde reductase irreversible | 2-Hydroxy-3-oxopropanoate + proton + Nicotinamide adenine dinucleotide - reduced → D-glycerate + Nicotinamide adenine dinucleotide | cytoplasm | - | PAD3_RS08390 | -
tartronate semialdehyde reductase, NADP | 2-Hydroxy-3-oxopropanoate + proton + Nicotinamide adenine dinucleotide phosphate - reduced ⇌ D-glycerate + Nicotinamide adenine dinucleotide phosphate | cytoplasm | 1.1.1.60 | PAD3_RS08390 | -

Subsystem: Glyoxylate and dicarboxylate metabolism